Cecum.out.p_ctg.gfa.seq.fa.len.linear.fa.bin.852 (ParkinsonLab/ChickenGIT_modeling): D-galactose degradation I (Leloir pathway)
Organism: an organism or community that the file does not name
10 reactions and 3 genes.

1. UDPglucose 4-epimerase, EC 5.1.3.2
   UDP-glucose <-> UDP-galactose  (cytosol)
   Genes: sequence_2_361554_362576
   MetaNetX MNXR105057

2. UDP-N-acetyl-D-glucosamine 4-epimerase, EC 5.1.3.7
   UDP-N-acetylglucosamine <-> UDP-N-acetyl-D-galactosamine  (cytosol)
   Genes: sequence_2_361554_362576
   KEGG R00418; MetaNetX MNXR105027

3. alpha-D-Glucose 1-phosphate 1,6-phosphomutase, EC 5.4.2.2, 2.7.5.1
   Glucose-1-phosphate <-> D-glucose-6-phosphate  (cytosol)
   Genes: sequence_7_168340_166811
   KEGG R08639; MetaNetX MNXR102548

4. D-Ribose 1,5-phosphomutase, EC 5.4.2.2, 2.7.5.1
   Ribose 1-phosphate <-> ribose-5-phosphate  (cytosol)
   Genes: sequence_7_168340_166811
   MetaNetX MNXR106810

5. D-glucose 1-epimerase, EC 5.1.3.3
   D-Glucose <-> beta-D-Glucose  (cytosol)
   Genes: sequence_3_33256_34230

6. dTDPglucose 4-epimerase, EC 5.1.3.2
   dTDPglucose <-> dTDP-galactose  (cytosol)
   Genes: sequence_2_361554_362576
   KEGG R02984; MetaNetX MNXR107867

7. alpha-D-Hexose 1-phosphate 1,6-phosphomutase, EC 5.4.2.2, 2.7.5.1
   alpha-D-Hexose 1-phosphate <-> alpha-D-Hexose 6-phosphate  (cytosol)
   Genes: sequence_7_168340_166811
   KEGG R03319; MetaNetX MNXR108091

8. aldose-1-epimerase, EC 5.1.3.3
   beta D-Galactose <-> Galactose  (cytosol)
   Genes: sequence_3_33256_34230
   MetaNetX MNXR99987

9. alpha-D-glucose 1,6-phosphomutase, EC 5.4.2.2, 2.7.5.1
   Glucose-1-phosphate <-> beta-D-Glucose 6-phosphate  (cytosol)
   Genes: sequence_7_168340_166811

10. D-Ribose 1,5-phosphomutase, EC 5.4.2.2, 2.7.5.1
   Ribose 1-phosphate <-> alpha-D-Ribose 5-phosphate  (cytosol)
   Genes: sequence_7_168340_166811